One subsystem of AGORA2 Escherichia coli C844 97, a genome-scale metabolic model of Escherichia coli C844 97, version 2.01: 12 reactions and 23 genes.

1. Alanyl Aminopeptidase (Cys-Gly), EC 3.4.11.1, 3.4.11.2, 3.4.11.23, 3.4.13.-, 3.4.13.18
   L-cysteinylglycine + Water => L-cysteine + Glycine  (cytosol)
   Genes: (WP_001018194.1 or ECC84497_RS11850) or ECC84497_RS19425 or ECC84497_RS00675 or ECC84497_RS12770 or ECC84497_RS13535 or ECC84497_RS04745 or ECC84497_RS01365 or (ECC84497_RS20720 or ECC84497_RS04745)

2. Gamma-Glutamylcysteine Synthetase, EC 6.3.2.2
   ATP + L-cysteine + L-glutamate => ADP + gamma-L-Glutamyl-L-cysteine + proton + hydrogenphosphate  (cytosol)
   Genes: ECC84497_RS20085 or WP_001130661.1 or WP_000611786.1

3. Glutathione Synthetase, EC 6.3.2.3
   ATP + gamma-L-Glutamyl-L-cysteine + Glycine => ADP + Reduced glutathione + proton + hydrogenphosphate  (cytosol)
   Genes: ECC84497_RS14640 or WP_000593260.1

4. Glutathione: 15-HPETE oxidoreductase
   15(S)-HPETE(1-) + 2 Reduced glutathione <=> Oxidized glutathione + Water + (15S)-15-Hydroxy-5,8,11-cis-13-trans-eicosatetraenoate  (cytosol)
   Genes: WP_001154183.1 or ECC84497_RS03765

5. glutathione disulfide reductase, EC 1.8.1.7
   2 Reduced glutathione + Nicotinamide adenine dinucleotide phosphate <=> Oxidized glutathione + proton + Nicotinamide adenine dinucleotide phosphate - reduced  (cytosol)
   Genes: ECC84497_RS16220

6. Glutathione Peroxidase, EC 1.11.1.9
   2 Reduced glutathione + Hydrogen peroxide => Oxidized glutathione + 2 Water  (cytosol)
   Genes: (WP_001154183.1 or ECC84497_RS03765) or (ECC84497_RS03765 or WP_001154183.1)

7. Glutathione:poly(4-glutamyl-cysteinyl)glycine 4-glutamylcysteinyltransferase
   (gamma-Glutamylcysteine)n-glycine + Reduced glutathione <=> [Glu(-Cys)]n+1-Gly + Glycine  (cytosol)
   Genes: WP_000595130.1

8. 5-Oxoproline Amidohydrolase (ATP-Hydrolysing) (Ir), EC 3.5.2.9
   5-oxoprolinate + ATP + 2 Water => ADP + L-glutamate + proton + hydrogenphosphate  (cytosol)
   Genes: WP_000105562.1 or ECC84497_RS14695

9. (5-Glutamyl)-peptide:amino-acid 5-glutamyltransferase, EC 2.3.2.2
   L-3-Cyanoalanine + L-glutamate + proton <=> gamma-Glutamyl-beta-cyanoalanine + Water  (cytosol)
   Genes: ECC84497_RS16480

10. (5-Glutamyl)-peptide:amino-acid 5-glutamyltransferase, EC 2.3.2.2
   L-3-Cyanoalanine + L-glutamate + 2 proton => gamma-Glutamyl-3-aminopropiononitrile + Carbon dioxide + Water  (cytosol)
   Genes: ECC84497_RS16480

11. Gamma-glutamyltransferase, EC 2.3.2.2
   L-cysteinylglycine + L-glutamate => Reduced glutathione + Water  (cytosol)
   Genes: ECC84497_RS16480

12. trypanothione:hydroperoxide oxidoreductase
   N1,N8-Bis(glutathionyl)spermidine + Hydroperoxide <=> Water + ROH + Trypanothione disulfide  (cytosol)
   Genes: WP_000152307.1 or WP_001068682.1

Subsystem: Glutathione metabolism